DP (cumbof/muODE): 2,5-xylenol and 3,5-xylenol degradation
Organism: an organism or community that the file does not name
4 reactions and 4 genes.

reaction | equation | compartment | EC | gene rule | PMID
4-Hydroxybenzaldehyde:NADP+ oxidoreductase | H2O + NADP + p-Hydroxybenzaldehyde <=> 2 H+ + NADPH + 4-Hydroxybenzoate | cytosol | 1.2.1.96 | DS996359_1_158 | -
Phenylethylalcohol:NAD+ oxidoreductase | NAD + 2-phenylethanol <=> H+ + NADH + alpha-Tolualdehyde | cytosol | 1.1.1.1 | DS996351_1_265 or DS996356_1_89 | -
(R)-2-Methylmalate hydro-lyase | D-Citramalate <=> H2O + Citraconate | cytosol | 4.2.1.35 | DS996360_1_159 | -
4-Hydroxyphenylethanol:NAD+ oxidoreductase | NAD + Tyrosol <=> H+ + NADH + 4-Hydroxyphenylacetaldehyde | cytosol | 1.1.1.1 | DS996351_1_265 or DS996356_1_89 | -

Genes: DS996359_1_158, DS996351_1_265, DS996356_1_89, DS996360_1_159